One subsystem of EMBL GEMs Corynebacterium phoceense MC1, a genome-scale metabolic model of Corynebacterium phoceense MC1: 3 reactions and 3 genes.
The model file names no subsystems; reactions are grouped by the subsystem or pathway that their identifiers have in BiGG, VMH, KEGG or MetaCyc, so a group may be only a fragment of its pathway.

1. Acyl Carrier Protein Synthase, EC 3.6.1.-
   Coenzyme A + H2O → 2 H+ + Pantetheine 4'-phosphate + Adenosine 3',5'-bisphosphate  (cytosol)
   Genes: BN9444_RS02735 [WP_066489377_1]

2. 2C-methyl-D-erythritol 2,4 cyclodiphosphate dehydratase
   2-C-methyl-D-erythritol 2,4-cyclodiphosphate + H+ + Ferredoxin (reduced form 4:2) → 1-hydroxy-2-methyl-2-(E)-butenyl 4-diphosphate + H2O + Ferredoxin (oxidized form 4:2)  (cytosol)
   Genes: ispG [WP_068801869_1]

3. Phosphopantothenate-cysteine ligase, EC 6.3.2.5
   D-4'-Phosphopantothenate + CTP + L-Cysteine → N-((R)-4-Phosphopantothenoyl)-L-cysteine + CDP + H+ + Phosphate  (cytosol)
   Genes: coaBC [WP_068801798_1]

Genes: BN9444_RS02735, ispG, coaBC

Subsystem: Vitamins and Cofactor Biosynthesis